Citrus_clementina_SEED_model (dengxiao01/model_contorl): Terpenoid backbone biosynthesis
Organism: Citrus x clementina
24 reactions and 21 genes.
The model file names no subsystems; reactions are grouped by the subsystem or pathway that their identifiers have in BiGG, VMH, KEGG or MetaCyc, so a group may be only a fragment of its pathway.

- Isopentenyldiphosphate ⇌ DMAPP in the mitochondria_0. Isopentenyl-diphosphate delta3-delta2-isomerase (EC 5.3.3.2), encoded by Ciclev10012312m.
- Isopentenyldiphosphate + DMAPP → PPi + H+ + Geranyldiphosphate in the mitochondria_0. Dimethylallyl-diphosphate:isopentenyl-diphosphate (EC 2.5.1.1), encoded by Ciclev10015336m or Ciclev10015559m or Ciclev10008832m.
- Isopentenyldiphosphate + Farnesyldiphosphate → PPi + H+ + Geranylgeranyl diphosphate in the mitochondria_0. trans trans Farnesyl diphosphate isopentenyl diphosphate farnesyltranstransferase m0 (EC 2.5.1.29), encoded by (Ciclev10030419m or Ciclev10025935m) or (Ciclev10020312m or Ciclev10015336m or Ciclev10015559m).
- Isopentenyldiphosphate + Farnesyldiphosphate → PPi + H+ + Geranylgeranyl diphosphate in the endoplasmic_Reticulum_0. trans trans Farnesyl diphosphate isopentenyl diphosphate farnesyltranstransferase r0 (EC 2.5.1.29), encoded by (Ciclev10030419m or Ciclev10025935m) or (Ciclev10020312m or Ciclev10015336m or Ciclev10015559m).
- 2 NADPH + 2 H+ + HMG-CoA → 2 NADP + CoA + Mevalonic acid in the cytosol_0. Mevalonate NADP plus oxidoreductase CoA acylating (EC 1.1.1.34), encoded by Ciclev10000761m or Ciclev10028082m.
- ATP + Mevalonic acid → ADP + H+ + 5-phosphomevalonate in the cytosol_0. ATP:(R)-mevalonate 5-phosphotransferase (EC 2.7.1.36), encoded by unknown gene.
- ATP + H+ + 5-phosphomevalonate ⇌ ADP + 5-diphosphomevalonate in the cytosol_0. ATP:(R)-5-phosphomevalonate phosphotransferase (EC 2.7.4.2), encoded by Ciclev10000923m.
- ATP + 5-diphosphomevalonate → ADP + Phosphate + CO2 + Isopentenyldiphosphate in the cytosol_0. ATP R 5 diphosphomevalonate carboxy lyase adding ATP isopentenyl diphosphate forming (EC 4.1.1.33), encoded by Ciclev10015368m.
- Isopentenyldiphosphate ⇌ DMAPP in the cytosol_0. Isopentenyl-diphosphate delta3-delta2-isomerase (EC 5.3.3.2), encoded by Ciclev10012312m.
- Isopentenyldiphosphate + DMAPP → PPi + H+ + Geranyldiphosphate in the cytosol_0. Dimethylallyl-diphosphate:isopentenyl-diphosphate (EC 2.5.1.1), encoded by Ciclev10015336m or Ciclev10015559m or Ciclev10008832m.
- Isopentenyldiphosphate + Geranyldiphosphate → PPi + H+ + Farnesyldiphosphate in the cytosol_0. Geranyl-diphosphate:isopentenyl-diphosphate geranyltrans-transferase (EC 2.5.1.10), encoded by Ciclev10008832m.
- 2 NADPH + 2 H+ + HMG-CoA → 2 NADP + CoA + Mevalonic acid in the endoplasmic_Reticulum_0. Mevalonate NADP plus oxidoreductase CoA acylating r0 (EC 1.1.1.34), encoded by Ciclev10000761m or Ciclev10028082m.
- ATP + H+ + 5-phosphomevalonate ⇌ ADP + 5-diphosphomevalonate in the peroxisome_0. ATP:(R)-5-phosphomevalonate phosphotransferase (EC 2.7.4.2), encoded by Ciclev10000923m.
- ATP + 5-diphosphomevalonate → ADP + Phosphate + CO2 + Isopentenyldiphosphate in the peroxisome_0. ATP R 5 diphosphomevalonate carboxy lyase adding ATP isopentenyl diphosphate forming x0 (EC 4.1.1.33), encoded by Ciclev10015368m.
- CTP + 2-C-methyl-D-erythritol4-phosphate ⇌ PPi + 4--cytidine5-diphospho-2-C-methyl-D-erythritol in the stroma_0. CTP: 2-C-Methyl-D-erythritol 4-phosphate cytidylyltransferase (EC 2.7.7.60), encoded by Ciclev10002035m.
- ATP + 4--cytidine5-diphospho-2-C-methyl-D-erythritol → ADP + H+ + 2-phospho-4--cytidine5-diphospho-2-C-methyl-D-erythritol in the stroma_0. ATP 4 Cytidine 5 diphospho 2 C methyl D erythritol 2 phosphotransferase d0 (EC 2.7.1.148), encoded by Ciclev10015579m.
- 2-phospho-4--cytidine5-diphospho-2-C-methyl-D-erythritol → CMP + 2-C-methyl-D-erythritol2-4-cyclodiphosphate in the stroma_0. 2 Phospho 4 cytidine 5 diphospho 2 C methyl D erythritol CMP lyase cyclizing d0 (EC 4.6.1.12), encoded by Ciclev10021991m.
- NADP + 2-C-methyl-D-erythritol4-phosphate ⇌ NADPH + H+ + 1-deoxy-D-xylulose5-phosphate in the stroma_0. 1-Deoxy-D-xylulose-5-phosphate isomeroreductase (EC 1.1.1.267), encoded by Ciclev10019836m or Ciclev10014653m or Ciclev10020004m.
- NADPH + H+ + 1-Hydroxy-2-methyl-2-butenyl 4-diphosphate → H2O + NADP + Isopentenyldiphosphate in the stroma_0. isopentenyl-diphosphate:NAD(P)+ oxidoreductase (EC 1.17.1.2), encoded by Ciclev10028350m or Ciclev10029878m or Ciclev10028384m or Ciclev10028381m.
- Isopentenyldiphosphate ⇌ DMAPP in the stroma_0. Isopentenyl-diphosphate delta3-delta2-isomerase (EC 5.3.3.2), encoded by Ciclev10012312m.
- Isopentenyldiphosphate + Farnesyldiphosphate → PPi + H+ + Geranylgeranyl diphosphate in the stroma_0. trans trans Farnesyl diphosphate isopentenyl diphosphate farnesyltranstransferase d0 (EC 2.5.1.29), encoded by (Ciclev10030419m or Ciclev10025935m) or (Ciclev10020312m or Ciclev10015336m or Ciclev10015559m).
- NADPH + H+ + 1-Hydroxy-2-methyl-2-butenyl 4-diphosphate → H2O + NADP + DMAPP in the stroma_0. dimethyallyl diphosphate:NADP+ oxidoreductase (EC 1.17.1.2), encoded by Ciclev10028350m or Ciclev10029878m or Ciclev10028384m or Ciclev10028381m.
- NADH + H+ + 1-Hydroxy-2-methyl-2-butenyl 4-diphosphate → H2O + NAD + DMAPP in the stroma_0. 1-hydroxy-2-methyl-2-(E)-butenyl 4-diphosphate reductase (dmpp) (EC 1.17.1.2), encoded by Ciclev10028350m or Ciclev10029878m or Ciclev10028384m or Ciclev10028381m.
- NADH + H+ + 1-Hydroxy-2-methyl-2-butenyl 4-diphosphate → H2O + NAD + Isopentenyldiphosphate in the stroma_0. isopentenyl diphosphate NAD plus oxidoreductase d0 (EC 1.17.1.2), encoded by Ciclev10028350m or Ciclev10029878m or Ciclev10028384m or Ciclev10028381m.